Ribosome - Helicobacter pylori PeCan18
KEGG pathway hca03010
Organism: Helicobacter pylori PeCan18 (Prokaryotes > Bacteria > Campylobacterota > Helicobacter)
Projected from a reference pathway through KEGG orthologs, so not all of it need apply to this organism.
Class: Genetic Information Processing > Translation

[Genes]
- rpsA (HPPC18_05210): 30S ribosomal protein S1 [K02945]
- rpsB (HPPC18_07705): 30S ribosomal protein S2 [K02967]
- rpsC (HPPC18_06565): 30S ribosomal protein S3 [K02982]
- rpsD (HPPC18_06470): 30S ribosomal protein S4 [K02986]
- rpsE (HPPC18_06510): 30S ribosomal protein S5 [K02988]
- rpsF (HPPC18_06215): 30S ribosomal protein S6 [K02990]
- HPPC18_05955: 30S ribosomal protein S7 [K02992]
- rpsH (HPPC18_06525): 30S ribosomal protein S8 [K02994]
- rpsI (HPPC18_00430): 30S ribosomal protein S9 [K02996]
- rpsJ (HPPC18_06600): 30S ribosomal protein S10 [K02946]
- HPPC18_06475: 30S ribosomal protein S11 [K02948]
- rpsL (HPPC18_05960): 30S ribosomal protein S12 [K02950]
- rpsM (HPPC18_06480): 30S ribosomal protein S13 [K02952]
- rpsN (HPPC18_06530): 30S ribosomal protein S14 [K02954]
- rpsO (HPPC18_02025): 30S ribosomal protein S15 [K02956]
- rpsP (HPPC18_05720): 30S ribosomal protein S16 [K02959]
- rpsQ (HPPC18_06550): 30S ribosomal protein S17 [K02961]
- rpsR (HPPC18_06205): 30S ribosomal protein S18 [K02963]
- rpsS (HPPC18_06575): 30S ribosomal protein S19 [K02965]
- rpsT (HPPC18_00380): 30S ribosomal protein S20 [K02968]
- rpsU (HPPC18_02690): 30S ribosomal protein S21 [K02970]
- rplA (HPPC18_05980): 50S ribosomal protein L1 [K02863]
- rplB (HPPC18_06580): 50S ribosomal protein L2 [K02886]
- rplC (HPPC18_06595): 50S ribosomal protein L3 [K02906]
- rplD (HPPC18_06590): 50S ribosomal protein L4 [K02926]
- rplE (HPPC18_06535): 50S ribosomal protein L5 [K02931]
- rplF (HPPC18_06520): 50S ribosomal protein L6 [K02933]
- rplL (HPPC18_05970): 50S ribosomal protein L7/L12 [K02935]
- rplI (HPPC18_02455): 50S ribosomal protein L9 [K02939]
- rplJ (HPPC18_05975): 50S ribosomal protein L10 [K02864]
- rplK (HPPC18_05985): 50S ribosomal protein L11 [K02867]
- rplM (HPPC18_00435): 50S ribosomal protein L13 [K02871]
- rplN (HPPC18_06545): 50S ribosomal protein L14 [K02874]
- rplO (HPPC18_06505): 50S ribosomal protein L15 [K02876]
- rplP (HPPC18_06560): 50S ribosomal protein L16 [K02878]
- rplQ (HPPC18_06460): 50S ribosomal protein L17 [K02879]
- rplR (HPPC18_06515): 50S ribosomal protein L18 [K02881]
- rplS (HPPC18_05700): 50S ribosomal protein L19 [K02884]
- rplT (HPPC18_00645): 50S ribosomal protein L20 [K02887]
- rplU (HPPC18_01490): 50S ribosomal protein L21 [K02888]
- rplV (HPPC18_06570): 50S ribosomal protein L22 [K02890]
- rplW (HPPC18_06585): 50S ribosomal protein L23 [K02892]
- rplX (HPPC18_06540): 50S ribosomal protein L24 [K02895]
- HPPC18_07115: 50S ribosomal protein L25/general stress protein Ctc [K02897]
- rpmA (HPPC18_01495): 50S ribosomal protein L27 [K02899]
- rpmB (HPPC18_02340): 50S ribosomal protein L28 [K02902]
- HPPC18_06555: 50S ribosomal protein L29 [K02904]
- rpmE (HPPC18_02635): 50S ribosomal protein L31 [K02909]
- rpmF (HPPC18_00995): 50S ribosomal protein L32 [K02911]
- rpmG (HPPC18_06000): 50S ribosomal protein L33 [K02913]
- rpmH (HPPC18_07370): 50S ribosomal protein L34 [K02914]
- rpmI (HPPC18_00640): 50S ribosomal protein L35 [K02916]
- rpmJ (HPPC18_06485): 50S ribosomal protein L36 [K02919]
- HPPC18_r08060: 16S ribosomal RNA [K01977]
- HPPC18_r08058: 16S ribosomal RNA [K01977]
- HPPC18_r08062: 23S ribosomal RNA [K01980]
- HPPC18_r08064: 23S ribosomal RNA [K01980]
- HPPC18_r08056: 5S ribosomal RNA [K01985]
- HPPC18_r08054: 5S ribosomal RNA [K01985]
